One subsystem of AGORA 1.03 Mycobacterium fortuitum subsp. fortuitum DSM 46621, a genome-scale metabolic model of Mycobacterium fortuitum subsp. fortuitum DSM 46621: 151 reactions and 28 genes.

reaction | equation | compartment | EC | gene rule | PMID
S-adenosylhomocysteine nucleosidase | S-Adenosyl-L-homocysteine + H2O => Adenine + S-Ribosyl-L-homocysteine | cytosol | 3.2.2.9 | - | -
14-methyl-hexa-decanoyl-ACP[acyl-carrier-protein] transferase | 14-methyl-hexa-decanoyl-ACP + CoA <=> acyl carrier protein + fa12coa,Anteiso-C17:0 CoA Anteisoheptadecanoyl-CoA | cytosol | - | g.25575.CDS.227 or g.25575.CDS.2996 or g.25575.CDS.4320 | -
2-methylbutanoyl-CoA[acyl-carrier-protein] transferase | 2-methylbutanoyl-CoA(4-) + acyl carrier protein <=> 2-methylbutanoyl-ACP,2-methylbutyryl-ACP + CoA | cytosol | - | g.25575.CDS.2996 or g.25575.CDS.227 or g.25575.CDS.4320 | -
12-methyl-tetra-decanoyl-ACP[acyl-carrier-protein] transferase | 12-methyl-tetra-decanoyl-ACP + CoA <=> acyl carrier protein + fa4coa,Anteiso-C15:0 CoA Anteisopentadecanoyl-CoA | cytosol | - | g.25575.CDS.4320 or g.25575.CDS.2996 or g.25575.CDS.227 | -
2-methylpropionyl-CoA[acyl-carrier-protein] transferase | acyl carrier protein + isobutyryl-CoA(4-) <=> 2-methylpropionyl-ACP,isobutyryl-ACP + CoA | cytosol | - | g.25575.CDS.227 or g.25575.CDS.2996 or g.25575.CDS.4320 | -
14-methyl-pentadecanoyl-ACP[acyl-carrier-protein] transferase | 14-methyl-pentadecanoyl-ACP + CoA <=> acyl carrier protein + fa6coa,Iso-C16:0 CoA Isohexadecanoyl-CoA | cytosol | - | g.25575.CDS.2996 or g.25575.CDS.227 or g.25575.CDS.4320 | -
15-methyl-hexa-decanoyl-ACP[acyl-carrier-protein] transferase | 15-methyl-hexa-decanoyl-ACP + CoA <=> acyl carrier protein + fa11coa, Iso-C17:0 CoA Isoheptadecanoyl-CoA | cytosol | - | g.25575.CDS.2996 or g.25575.CDS.227 or g.25575.CDS.4320 | -
13-methyl-tetra-decanoyl-ACP[acyl-carrier-protein] transferase | 13-methyl-tetra-decanoyl-ACP + CoA <=> acyl carrier protein + fa3coa,Iso-C15:0 CoA Isopentadecanoyl-CoA | cytosol | - | g.25575.CDS.4320 or g.25575.CDS.227 or g.25575.CDS.2996 | -
12-methyl-tridecanoyl-ACP[acyl-carrier-protein] transferase | 12-methyl-tridecanoyl-ACP + CoA <=> acyl carrier protein + fa1coa,Iso-C14:0 CoA Isotetradecanoyl-CoA | cytosol | - | g.25575.CDS.227 or g.25575.CDS.2996 or g.25575.CDS.4320 | -
3-methylbutanoyl-CoA[acyl-carrier-protein] transferase | acyl carrier protein + Isovaleryl-CoA <=> 3-methylbutanoyl-ACP,isovaleryl-ACP + CoA | cytosol | - | g.25575.CDS.4320 or g.25575.CDS.227 or g.25575.CDS.2996 | -
hexadecanoyl-ACP[acyl-carrier-protein] transferase | CoA + Palmitoyl-ACP (n-C16:0ACP) <=> acyl carrier protein + Palmitoyl-CoA (n-C16:0CoA) | cytosol | - | g.25575.CDS.2996 or g.25575.CDS.227 or g.25575.CDS.4320 | -
stearyl-ACP[acyl-carrier-protein] transferase | CoA + Octadecanoyl-ACP (n-C18:0ACP) <=> acyl carrier protein + Stearoyl-CoA (n-C18:0CoA) | cytosol | - | g.25575.CDS.227 or g.25575.CDS.2996 or g.25575.CDS.4320 | -
tetradecanoyl-ACP[acyl-carrier-protein] transferase | CoA + Myristoyl-ACP (n-C14:0ACP) <=> acyl carrier protein + Tetradecanoyl-CoA (n-C14:0CoA) | cytosol | - | g.25575.CDS.227 or g.25575.CDS.2996 or g.25575.CDS.4320 | -
myristoyl-1-acylglycerol-3-phosphate O-acyltransferase | 1-tetradecanoyl-sn-glycerol 3-phosphate + Tetradecanoyl-CoA (n-C14:0CoA) => CoA + 1,2-ditetradecanoyl-sn-glycerol 3-phosphate | cytosol | - | g.25575.CDS.2089 or g.25575.CDS.2497 or g.25575.CDS.820 or g.25575.CDS.577 or g.25575.CDS.3620 or g.25575.CDS.4570 | -
CDP-diacylglycerol synthetase (n-C14:0) | CTP + H+ + 1,2-ditetradecanoyl-sn-glycerol 3-phosphate => CDP-1,2-ditetradecanoylglycerol + Diphosphate | cytosol | 2.7.7.41 | g.25575.CDS.3346 | -
Phosphatidylglycerol synthase (n-C14:0) | CDP-1,2-ditetradecanoylglycerol + Glycerol 3-phosphate => CMP + H+ + Phosphatidylglycerophosphate (ditetradecanoyl, n-C14:0) | cytosol | - | g.25575.CDS.4196 or g.25575.CDS.1562 or g.25575.CDS.2132 | -
Phosphatidylserine syntase (n-C14:0) | CDP-1,2-ditetradecanoylglycerol + L-serine => CMP + H+ + phosphatidylserine (ditetradecanoyl, n-C14:0) | cytosol | - | g.25575.CDS.5802 | -
Phosphatidylserine decarboxylase (n-C14:0) | H+ + phosphatidylserine (ditetradecanoyl, n-C14:0) => CO2 + phosphatidylethanolamine (ditetradecanoyl, n-C14:0) | cytosol | - | g.25575.CDS.5688 | -
stearoyl-1-acylglycerol-3-phosphate O-acyltransferase | 1-octadecanoyl-sn-glycerol 3-phosphate + Stearoyl-CoA (n-C18:0CoA) => CoA + 1,2-dioctadecanoyl-sn-glycerol 3-phosphate | cytosol | - | g.25575.CDS.3620 or g.25575.CDS.4570 or g.25575.CDS.820 or g.25575.CDS.577 or g.25575.CDS.2497 or g.25575.CDS.2089 | -
CDP-diacylglycerol synthetase (n-C18:0) | CTP + H+ + 1,2-dioctadecanoyl-sn-glycerol 3-phosphate => CDP-1,2-dioctadecanoylglycerol + Diphosphate | cytosol | 2.7.7.41 | g.25575.CDS.3346 | -
Phosphatidylglycerol synthase (n-C18:0) | CDP-1,2-dioctadecanoylglycerol + Glycerol 3-phosphate => CMP + H+ + Phosphatidylglycerophosphate (dioctadecanoyl, n-C18:0) | cytosol | 2.7.8.5 | g.25575.CDS.4196 or g.25575.CDS.1562 or g.25575.CDS.2132 | -
phosphatidylglycerol phosphate phosphatase (n-C18:0) | H2O + Phosphatidylglycerophosphate (dioctadecanoyl, n-C18:0) => Phosphatidylglycerol (dioctadecanoyl, n-C18:0) + phosphate | cytosol | 3.1.3.27 | unknown gene | -
stearoyl-cardiolipin synthase | 2 Phosphatidylglycerol (dioctadecanoyl, n-C18:0) <=> cardiolipin (tetraoctadecanoyl, n-C18:0) + Glycerol | cytosol | - | unknown gene | -
anteisoheptadecanoyl-cardiolipin synthase | 2 Phosphatidylglycerol (14-methyl-hexadecanoyl, anteiso-C17) <=> cardiolipin (14-methyl-hexadecanoyl, anteiso-C17) + Glycerol | cytosol | - | unknown gene | -
isoheptadecanoyl-cardiolipin synthase | 2 Phosphatidylglycerol (15-methyl-hexadecanoyl, iso-C17) <=> cardiolipin (15-methyl-hexadecanoyl, iso-C17) + Glycerol | cytosol | - | unknown gene | -
Glycerol Kinase | ATP + Glycerol => ADP + Glycerol 3-phosphate + H+ | cytosol | 2.7.1.30 | g.25575.CDS.4402 or g.25575.CDS.1840 | -
glycerol-3-phosphate acyltransferase (C12:0) | Dodecanoyl-ACP (n-C12:0ACP) + Glycerol 3-phosphate => 1-acyl-sn-glycerol 3-phosphate(2-) + acyl carrier protein | cytosol | 2.3.1.15 | g.25575.CDS.689 | -
1-tetradecanoyl-sn-glycerol 3-phosphate O-acyltransferase (n-C12:0) | 1-acyl-sn-glycerol 3-phosphate(2-) + Dodecanoyl-ACP (n-C12:0ACP) => acyl carrier protein + 1,2-didodecanoyl-sn-glycerol 3-phosphate | cytosol | 2.3.1.51 | g.25575.CDS.4570 or g.25575.CDS.3620 or g.25575.CDS.577 or g.25575.CDS.820 or g.25575.CDS.2497 or g.25575.CDS.2089 | -
CDP-diacylglycerol synthetase (n-C12:0) | CTP + H+ + 1,2-didodecanoyl-sn-glycerol 3-phosphate => CDP-1,2-didodecanoylglycerol + Diphosphate | cytosol | 2.7.7.41 | g.25575.CDS.3346 | -
Phosphatidylglycerol synthase (n-C12:0) | CDP-1,2-didodecanoylglycerol + Glycerol 3-phosphate => CMP + H+ + Phosphatidylglycerophosphate (didodecanoyl, n-C12:0) | cytosol | 2.7.8.5 | g.25575.CDS.4196 or g.25575.CDS.1562 or g.25575.CDS.2132 | -
Phosphatidylserine syntase (n-C12:0) | CDP-1,2-didodecanoylglycerol + L-serine => CMP + H+ + phosphatidylserine (didodecanoyl, n-C12:0) | cytosol | 2.7.8.8 | g.25575.CDS.5802 | -
Phosphatidylserine decarboxylase (n-C12:0) | H+ + phosphatidylserine (didodecanoyl, n-C12:0) => CO2 + phosphatidylethanolamine (didodecanoyl, n-C12:0) | cytosol | 4.1.1.65 | g.25575.CDS.5688 | -
Lysophospholipase L1 (2-acylglycerophosphotidate, n-C12:0) | 1-acyl-sn-glycerol 3-phosphate(2-) + H2O => laurate + Glycerol 3-phosphate + H+ | cytosol | - | g.25575.CDS.1756 or g.25575.CDS.3169 | -
glycerol-3-phosphate acyltransferase (C14:0) | Glycerol 3-phosphate + Myristoyl-ACP (n-C14:0ACP) => 1-tetradecanoyl-sn-glycerol 3-phosphate + acyl carrier protein | cytosol | 2.3.1.15 | g.25575.CDS.689 | -
1-tetradecanoyl-sn-glycerol 3-phosphate O-acyltransferase (n-C14:0) | 1-tetradecanoyl-sn-glycerol 3-phosphate + Myristoyl-ACP (n-C14:0ACP) => acyl carrier protein + 1,2-ditetradecanoyl-sn-glycerol 3-phosphate | cytosol | 2.3.1.51 | g.25575.CDS.2497 or g.25575.CDS.820 or g.25575.CDS.577 or g.25575.CDS.4570 or g.25575.CDS.3620 or g.25575.CDS.2089 | -
Lysophospholipase L1 (2-acylglycerophosphotidate, n-C14:0) | 1-tetradecanoyl-sn-glycerol 3-phosphate + H2O => Glycerol 3-phosphate + H+ + tetradecanoate (n-C14:0) | cytosol | - | g.25575.CDS.1756 or g.25575.CDS.3169 | -
glycerol-3-phosphate acyltransferase (C14:1) | Glycerol 3-phosphate + cis-tetradec-7-enoyl-[acyl-carrier protein] (n-C14:1) => 1-tetradec-7-enoyl-sn-glycerol 3-phosphate + acyl carrier protein | cytosol | 2.3.1.15 | g.25575.CDS.689 | -
1-tetradec-7-enoyl-sn-glycerol 3-phosphate O-acyltransferase (n-C14:1) | 1-tetradec-7-enoyl-sn-glycerol 3-phosphate + cis-tetradec-7-enoyl-[acyl-carrier protein] (n-C14:1) => acyl carrier protein + 1,2-ditetradec-7-enoyl-sn-glycerol 3-phosphate | cytosol | 2.3.1.51 | g.25575.CDS.2497 or g.25575.CDS.820 or g.25575.CDS.577 or g.25575.CDS.3620 or g.25575.CDS.4570 or g.25575.CDS.2089 | -
CDP-diacylglycerol synthetase (n-C14:1) | CTP + H+ + 1,2-ditetradec-7-enoyl-sn-glycerol 3-phosphate => CDP-1,2-ditetradec-7-enoylglycerol + Diphosphate | cytosol | 2.7.7.41 | g.25575.CDS.3346 | -
Phosphatidylglycerol synthase (n-C14:1) | CDP-1,2-ditetradec-7-enoylglycerol + Glycerol 3-phosphate => CMP + H+ + Phosphatidylglycerophosphate (ditetradec-7-enoyl, n-C14:1) | cytosol | - | g.25575.CDS.1562 or g.25575.CDS.4196 or g.25575.CDS.2132 | -
Phosphatidylserine syntase (n-C14:1) | CDP-1,2-ditetradec-7-enoylglycerol + L-serine => CMP + H+ + phosphatidylserine (ditetradec-7-enoyl, n-C14:1) | cytosol | - | g.25575.CDS.5802 | -
Phosphatidylserine decarboxylase (n-C14:1) | H+ + phosphatidylserine (ditetradec-7-enoyl, n-C14:1) => CO2 + phosphatidylethanolamine (ditetradec-7-enoyl, n-C14:1) | cytosol | - | g.25575.CDS.5688 | -
Lysophospholipase L1 (2-acylglycerophosphotidate, n-C14:1) | 1-tetradec-7-enoyl-sn-glycerol 3-phosphate + H2O => Glycerol 3-phosphate + H+ + tetradecenoate (n-C14:1) | cytosol | - | g.25575.CDS.3169 or g.25575.CDS.1756 | -
glycerol-3-phosphate acyltransferase (C16:0) | Glycerol 3-phosphate + Palmitoyl-ACP (n-C16:0ACP) => 1-hexadecanoyl-sn-glycerol 3-phosphate + acyl carrier protein | cytosol | 2.3.1.15 | g.25575.CDS.689 | -
palmitoyl-1-acylglycerol-3-phosphate O-acyltransferase | 1-hexadecanoyl-sn-glycerol 3-phosphate + Palmitoyl-CoA (n-C16:0CoA) => CoA + 1,2-dihexadecanoyl-sn-glycerol 3-phosphate | cytosol | - | g.25575.CDS.4570 or g.25575.CDS.3620 or g.25575.CDS.820 or g.25575.CDS.2497 or g.25575.CDS.577 or g.25575.CDS.2089 | -
CDP-diacylglycerol synthetase (n-C16:0) | CTP + H+ + 1,2-dihexadecanoyl-sn-glycerol 3-phosphate => CDP-1,2-dihexadecanoylglycerol + Diphosphate | cytosol | 2.7.7.41 | g.25575.CDS.3346 | -
Phosphatidylglycerol synthase (n-C16:0) | CDP-1,2-dihexadecanoylglycerol + Glycerol 3-phosphate => CMP + H+ + Phosphatidylglycerophosphate (dihexadecanoyl, n-C16:0) | cytosol | 2.7.8.5 | g.25575.CDS.2132 or g.25575.CDS.4196 or g.25575.CDS.1562 | -
Phosphatidylserine syntase (n-C16:0) | CDP-1,2-dihexadecanoylglycerol + L-serine => CMP + H+ + phosphatidylserine (dihexadecanoyl, n-C16:0) | cytosol | 2.7.8.8 | g.25575.CDS.5802 | -
Phosphatidylserine decarboxylase (n-C16:0) | H+ + phosphatidylserine (dihexadecanoyl, n-C16:0) => CO2 + phosphatidylethanolamine (dihexadecanoyl, n-C16:0) | cytosol | 4.1.1.65 | g.25575.CDS.5688 | -
1-hexadecanoyl-sn-glycerol 3-phosphate O-acyltransferase (n-C16:0) | 1-hexadecanoyl-sn-glycerol 3-phosphate + Palmitoyl-ACP (n-C16:0ACP) => acyl carrier protein + 1,2-dihexadecanoyl-sn-glycerol 3-phosphate | cytosol | 2.3.1.51 | g.25575.CDS.2089 or g.25575.CDS.3620 or g.25575.CDS.4570 or g.25575.CDS.577 or g.25575.CDS.820 or g.25575.CDS.2497 | -
Lysophospholipase L1 (2-acylglycerophosphotidate, n-C16:0) | 1-hexadecanoyl-sn-glycerol 3-phosphate + H2O => Glycerol 3-phosphate + H+ + Hexadecanoate (n-C16:0) | cytosol | - | g.25575.CDS.1756 or g.25575.CDS.3169 | -
glycerol-3-phosphate acyltransferase (C16:1) | Glycerol 3-phosphate + cis-hexadec-9-enoyl-[acyl-carrier protein] (n-C16:1) => 1-hexadec-9-enoyl-sn-glycerol 3-phosphate + acyl carrier protein | cytosol | 2.3.1.15 | g.25575.CDS.689 | -
1-hexadec-7-enoyl-sn-glycerol 3-phosphate O-acyltransferase (n-C16:1) | 1-hexadec-9-enoyl-sn-glycerol 3-phosphate + cis-hexadec-9-enoyl-[acyl-carrier protein] (n-C16:1) => acyl carrier protein + 1,2-dihexadec-9-enoyl-sn-glycerol 3-phosphate | cytosol | 2.3.1.51 | g.25575.CDS.2497 or g.25575.CDS.820 or g.25575.CDS.577 or g.25575.CDS.4570 or g.25575.CDS.3620 or g.25575.CDS.2089 | -
CDP-diacylglycerol synthetase (n-C16:1) | CTP + H+ + 1,2-dihexadec-9-enoyl-sn-glycerol 3-phosphate => CDP-1,2-dihexadec-9-enoylglycerol + Diphosphate | cytosol | 2.7.7.41 | g.25575.CDS.3346 | -
Phosphatidylglycerol synthase (n-C16:1) | CDP-1,2-dihexadec-9-enoylglycerol + Glycerol 3-phosphate => CMP + H+ + Phosphatidylglycerophosphate (dihexadec-9-enoyl, n-C16:1) | cytosol | 2.7.8.5 | g.25575.CDS.2132 or g.25575.CDS.4196 or g.25575.CDS.1562 | -
Phosphatidylserine syntase (n-C16:1) | CDP-1,2-dihexadec-9-enoylglycerol + L-serine => CMP + H+ + phosphatidylserine (dihexadec-9-enoyl, n-C16:1) | cytosol | 2.7.8.8 | g.25575.CDS.5802 | -
Phosphatidylserine decarboxylase (n-C16:1) | H+ + phosphatidylserine (dihexadec-9-enoyl, n-C16:1) => CO2 + phosphatidylethanolamine (dihexadec-9enoyl, n-C16:1) | cytosol | 4.1.1.65 | g.25575.CDS.5688 | -
Lysophospholipase L1 (2-acylglycerophosphotidate, n-C16:1) | 1-hexadec-9-enoyl-sn-glycerol 3-phosphate + H2O => Glycerol 3-phosphate + H+ + Hexadecenoate (n-C16:1) | cytosol | - | g.25575.CDS.3169 or g.25575.CDS.1756 | -
glycerol-3-phosphate acyltransferase (C18:0) | Glycerol 3-phosphate + Octadecanoyl-ACP (n-C18:0ACP) => 1-octadecanoyl-sn-glycerol 3-phosphate + acyl carrier protein | cytosol | 2.3.1.15 | g.25575.CDS.689 | -
1-octadecanoyl-sn-glycerol 3-phosphate O-acyltransferase (n-C18:0) | 1-octadecanoyl-sn-glycerol 3-phosphate + Octadecanoyl-ACP (n-C18:0ACP) => acyl carrier protein + 1,2-dioctadecanoyl-sn-glycerol 3-phosphate | cytosol | 2.3.1.51 | g.25575.CDS.2089 or g.25575.CDS.3620 or g.25575.CDS.4570 or g.25575.CDS.820 or g.25575.CDS.577 or g.25575.CDS.2497 | -
Lysophospholipase L1 (2-acylglycerophosphotidate, n-C18:0) | 1-octadecanoyl-sn-glycerol 3-phosphate + H2O => Glycerol 3-phosphate + H+ + octadecanoate (n-C18:0) | cytosol | - | g.25575.CDS.3169 or g.25575.CDS.1756 | -
glycerol-3-phosphate acyltransferase (C18:1) | Glycerol 3-phosphate + cis-octadec-11-enoyl-[acyl-carrier protein] (n-C18:1) => 1-octadec-11-enoyl-sn-glycerol 3-phosphate + acyl carrier protein | cytosol | 2.3.1.15 | g.25575.CDS.689 | -
1-octadec-7-enoyl-sn-glycerol 3-phosphate O-acyltransferase (n-C18:1) | 1-octadec-11-enoyl-sn-glycerol 3-phosphate + cis-octadec-11-enoyl-[acyl-carrier protein] (n-C18:1) => acyl carrier protein + 1,2-dioctadec-11-enoyl-sn-glycerol 3-phosphate | cytosol | 2.3.1.51 | g.25575.CDS.2089 or g.25575.CDS.820 or g.25575.CDS.2497 or g.25575.CDS.577 or g.25575.CDS.4570 or g.25575.CDS.3620 | -
CDP-diacylglycerol synthetase (n-C18:1) | CTP + H+ + 1,2-dioctadec-11-enoyl-sn-glycerol 3-phosphate => CDP-1,2-dioctadec-11-enoylglycerol + Diphosphate | cytosol | 2.7.7.41 | g.25575.CDS.3346 | -
Phosphatidylglycerol synthase (n-C18:1) | CDP-1,2-dioctadec-11-enoylglycerol + Glycerol 3-phosphate => CMP + H+ + Phosphatidylglycerophosphate (dioctadec-11-enoyl, n-C18:1) | cytosol | 2.7.8.5 | g.25575.CDS.4196 or g.25575.CDS.1562 or g.25575.CDS.2132 | -
Phosphatidylserine syntase (n-C18:1) | CDP-1,2-dioctadec-11-enoylglycerol + L-serine => CMP + H+ + phosphatidylserine (dioctadec-11-enoyl, n-C18:1) | cytosol | 2.7.8.8 | g.25575.CDS.5802 | -
Phosphatidylserine decarboxylase (n-C18:1) | H+ + phosphatidylserine (dioctadec-11-enoyl, n-C18:1) => CO2 + phosphatidylethanolamine (dioctadec-11-enoyl, n-C18:1) | cytosol | 4.1.1.65 | g.25575.CDS.5688 | -
Lysophospholipase L1 (2-acylglycerophosphotidate, n-C18:1) | 1-octadec-11-enoyl-sn-glycerol 3-phosphate + H2O => Glycerol 3-phosphate + H+ + octadecenoate (n-C18:1) | cytosol | - | g.25575.CDS.1756 or g.25575.CDS.3169 | -
anteisopentadecanoyl-glycerol-3-phosphate O-acyltransferase | fa4coa,Anteiso-C15:0 CoA Anteisopentadecanoyl-CoA + Glycerol 3-phosphate + H+ => 1-anteisopentadecanoyl-sn-glycerol 3-phosphate (12-methyl-tetradecanoyl, anteiso-C15) + CoA | cytosol | - | g.25575.CDS.689 | -
anteisopentadecanoyl-1-acylglycerol-3-phosphate O-acyltransferase | 1-anteisopentadecanoyl-sn-glycerol 3-phosphate (12-methyl-tetradecanoyl, anteiso-C15) + fa4coa,Anteiso-C15:0 CoA Anteisopentadecanoyl-CoA => CoA + H+ + 1,2-dianteisopentadecanoyl-sn-glycerol 3-phosphate (12-methyl-tetradecanoyl, anteiso-C15) | cytosol | - | g.25575.CDS.820 or g.25575.CDS.2497 or g.25575.CDS.577 or g.25575.CDS.4570 or g.25575.CDS.3620 or g.25575.CDS.2089 | -
anteisopentadecanoyl-phosphatidate cytidylyltransferase | CTP + H+ + 1,2-dianteisopentadecanoyl-sn-glycerol 3-phosphate (12-methyl-tetradecanoyl, anteiso-C15) => CDP-1,2-dianteisopentadecanoylglycerol (12-methyl-tetradecanoyl, anteiso-C15) + Diphosphate | cytosol | - | g.25575.CDS.3346 | -
anteisopentadecanoyl-CDPdiacylglycerolsn-glycerol-3-phosphate 3-phosphatidyltransferase | CDP-1,2-dianteisopentadecanoylglycerol (12-methyl-tetradecanoyl, anteiso-C15) + Glycerol 3-phosphate => CMP + H+ + Phosphatidylglycerophosphate (12-methyl-tetradecanoyl, anteiso-C15) | cytosol | - | g.25575.CDS.4196 or g.25575.CDS.1562 or g.25575.CDS.2132 | -
anteisopentadecanoyl-CDPdiacylglycerol-serine O-phosphatidyltransferase | CDP-1,2-dianteisopentadecanoylglycerol (12-methyl-tetradecanoyl, anteiso-C15) + L-serine => CMP + H+ + Phosphatidylserine (12-methyl-tetradecanoyl, anteiso-C15) | cytosol | - | g.25575.CDS.5802 | -
anteisopentadecanoyl-phosphatidylserine decarboxylase | H+ + Phosphatidylserine (12-methyl-tetradecanoyl, anteiso-C15) => CO2 + Phosphatidylethanolamine (12-methyl-tetradecanoyl, anteiso-C15) | cytosol | - | g.25575.CDS.5688 | -
anteisoheptadecanoyl-glycerol-3-phosphate O-acyltransferase | fa12coa,Anteiso-C17:0 CoA Anteisoheptadecanoyl-CoA + Glycerol 3-phosphate => 1-anteisoheptadecanoyl-sn-glycerol 3-phosphate (14-methyl-hexadecanoyl, anteiso-C17) + CoA | cytosol | - | g.25575.CDS.689 | -
anteisoheptadecanoyl-1-acylglycerol-3-phosphate O-acyltransferase | 1-anteisoheptadecanoyl-sn-glycerol 3-phosphate (14-methyl-hexadecanoyl, anteiso-C17) + fa12coa,Anteiso-C17:0 CoA Anteisoheptadecanoyl-CoA => CoA + 1,2-dianteisoheptadecanoyl-sn-glycerol 3-phosphate (14-methyl-hexadecanoyl, anteiso-C17) | cytosol | - | g.25575.CDS.2089 or g.25575.CDS.2497 or g.25575.CDS.820 or g.25575.CDS.577 or g.25575.CDS.4570 or g.25575.CDS.3620 | -
anteisoheptadecanoyl-phosphatidate cytidylyltransferase | CTP + H+ + 1,2-dianteisoheptadecanoyl-sn-glycerol 3-phosphate (14-methyl-hexadecanoyl, anteiso-C17) => CDP-1,2-dianteisoheptadecanoylglycerol (14-methyl-hexadecanoyl, anteiso-C17) + Diphosphate | cytosol | - | g.25575.CDS.3346 | -
anteisoheptadecanoyl-CDPdiacylglycerolsn-glycerol-3-phosphate 3-phosphatidyltransferase | CDP-1,2-dianteisoheptadecanoylglycerol (14-methyl-hexadecanoyl, anteiso-C17) + Glycerol 3-phosphate => CMP + H+ + Phosphatidylglycerophosphate (14-methyl-hexadecanoyl, anteiso-C17) | cytosol | - | g.25575.CDS.2132 or g.25575.CDS.4196 or g.25575.CDS.1562 | -
anteisoheptadecanoyl-Phosphatidylglycerophosphate phosphohydrolase | H2O + Phosphatidylglycerophosphate (14-methyl-hexadecanoyl, anteiso-C17) => Phosphatidylglycerol (14-methyl-hexadecanoyl, anteiso-C17) + phosphate | cytosol | - | unknown gene | -
anteisoheptadecanoyl-CDPdiacylglycerol-serine O-phosphatidyltransferase | CDP-1,2-dianteisoheptadecanoylglycerol (14-methyl-hexadecanoyl, anteiso-C17) + L-serine => CMP + H+ + Phosphatidylserine (14-methyl-hexadecanoyl, anteiso-C17) | cytosol | - | g.25575.CDS.5802 | -
anteisoheptadecanoyl-phosphatidylserine decarboxylase | H+ + Phosphatidylserine (14-methyl-hexadecanoyl, anteiso-C17) => CO2 + Phosphatidylethanolamine (14-methyl-hexadecanoyl, anteiso-C17) | cytosol | - | g.25575.CDS.5688 | -
isotetradecanoyl-glycerol-3-phosphate O-acyltransferase | Glycerol 3-phosphate + H+ + fa1coa,Iso-C14:0 CoA Isotetradecanoyl-CoA => 1-isotetradecanoyl-sn-glycerol 3-phosphate (12-methyl-tridecanoyl, iso-C14) + CoA | cytosol | - | g.25575.CDS.689 | -
isotetradecanoyl-1-acylglycerol-3-phosphate O-acyltransferase | 1-isotetradecanoyl-sn-glycerol 3-phosphate (12-methyl-tridecanoyl, iso-C14) + fa1coa,Iso-C14:0 CoA Isotetradecanoyl-CoA => CoA + H+ + 1,2-diisotetradecanoyl-sn-glycerol 3-phosphate (12-methyl-tridecanoyl, iso-C14) | cytosol | - | g.25575.CDS.2089 or g.25575.CDS.820 or g.25575.CDS.577 or g.25575.CDS.2497 or g.25575.CDS.3620 or g.25575.CDS.4570 | -
isotetradecanoyl-phosphatidate cytidylyltransferase | CTP + H+ + 1,2-diisotetradecanoyl-sn-glycerol 3-phosphate (12-methyl-tridecanoyl, iso-C14) => CDP-1,2-diisotetradecanoylglycerol (12-methyl-tridecanoyl, iso-C14) + Diphosphate | cytosol | - | g.25575.CDS.3346 | -
isotetradecanoyl-CDPdiacylglycerolsn-glycerol-3-phosphate 3-phosphatidyltransferase | CDP-1,2-diisotetradecanoylglycerol (12-methyl-tridecanoyl, iso-C14) + Glycerol 3-phosphate => CMP + H+ + Phosphatidylglycerophosphate (12-methyltridecanoyl, iso-C14) | cytosol | - | g.25575.CDS.2132 or g.25575.CDS.4196 or g.25575.CDS.1562 | -
isotetradecanoyl-CDPdiacylglycerol-serine O-phosphatidyltransferase | CDP-1,2-diisotetradecanoylglycerol (12-methyl-tridecanoyl, iso-C14) + L-serine => CMP + H+ + Phosphatidylserine (12-methyl-tridecanoyl, iso-C14) | cytosol | - | g.25575.CDS.5802 | -
isotetradecanoyl-phosphatidylserine decarboxylase | H+ + Phosphatidylserine (12-methyl-tridecanoyl, iso-C14) => CO2 + Phosphatidylethanolamine (12-methyl-tridecanoyl, iso-C14) | cytosol | - | g.25575.CDS.5688 | -
isopentadecanoyl-glycerol-3-phosphate O-acyltransferase | Glycerol 3-phosphate + H+ + fa3coa,Iso-C15:0 CoA Isopentadecanoyl-CoA => 1-isopentadecanoyl-sn-glycerol 3-phosphate (13-methyl-tetradecanoyl, iso-C15) + CoA | cytosol | - | g.25575.CDS.689 | -
isopentadecanoyl-1-acylglycerol-3-phosphate O-acyltransferase | 1-isopentadecanoyl-sn-glycerol 3-phosphate (13-methyl-tetradecanoyl, iso-C15) + fa3coa,Iso-C15:0 CoA Isopentadecanoyl-CoA => CoA + H+ + 1,2-diisopentadecanoyl-sn-glycerol 3-phosphate (13-methyl-tetradecanoyl, iso-C15) | cytosol | - | g.25575.CDS.2497 or g.25575.CDS.820 or g.25575.CDS.577 or g.25575.CDS.4570 or g.25575.CDS.3620 or g.25575.CDS.2089 | -
isopentadecanoyl-phosphatidate cytidylyltransferase | CTP + H+ + 1,2-diisopentadecanoyl-sn-glycerol 3-phosphate (13-methyl-tetradecanoyl, iso-C15) => CDP-1,2-diisopentadecanoylglycerol (13-methyl-tetradecanoyl, iso-C15) + Diphosphate | cytosol | - | g.25575.CDS.3346 | -
isopentadecanoyl-CDPdiacylglycerolsn-glycerol-3-phosphate 3-phosphatidyltransferase | CDP-1,2-diisopentadecanoylglycerol (13-methyl-tetradecanoyl, iso-C15) + Glycerol 3-phosphate => CMP + H+ + Phosphatidylglycerophosphate (13-methyltetradecanoyl, iso-C15) | cytosol | - | g.25575.CDS.2132 or g.25575.CDS.4196 or g.25575.CDS.1562 | -
isopentadecanoyl-CDPdiacylglycerol-serine O-phosphatidyltransferase | CDP-1,2-diisopentadecanoylglycerol (13-methyl-tetradecanoyl, iso-C15) + L-serine => CMP + H+ + Phosphatidylserine (13-methyl-tetradecanoyl, iso-C15) | cytosol | - | g.25575.CDS.5802 | -
isopentadecanoyl-phosphatidylserine decarboxylase | H+ + Phosphatidylserine (13-methyl-tetradecanoyl, iso-C15) => CO2 + Phosphatidylethanolamine (13-methyl-tetradecanoyl, iso-C15) | cytosol | - | g.25575.CDS.5688 | -
isohexadecanoyl-glycerol-3-phosphate O-acyltransferase | Glycerol 3-phosphate + H+ + fa6coa,Iso-C16:0 CoA Isohexadecanoyl-CoA => 1-isohexadecanoyl-sn-glycerol 3-phosphate (14-methyl-pentadecanoyl, iso-C16) + CoA | cytosol | - | g.25575.CDS.689 | -
isohexadecanoyl-1-acylglycerol-3-phosphate O-acyltransferase | 1-isohexadecanoyl-sn-glycerol 3-phosphate (14-methyl-pentadecanoyl, iso-C16) + fa6coa,Iso-C16:0 CoA Isohexadecanoyl-CoA => CoA + H+ + 1,2-diisohexadecanoyl-sn-glycerol 3-phosphate (14-methyl-pentadecanoyl, iso-C16) | cytosol | - | g.25575.CDS.3620 or g.25575.CDS.4570 or g.25575.CDS.2497 or g.25575.CDS.820 or g.25575.CDS.577 or g.25575.CDS.2089 | -
isohexadecanoyl-phosphatidate cytidylyltransferase | CTP + H+ + 1,2-diisohexadecanoyl-sn-glycerol 3-phosphate (14-methyl-pentadecanoyl, iso-C16) => CDP-1,2-diisohexadecanoylglycerol (14-methyl-pentadecanoyl, iso-C16) + Diphosphate | cytosol | - | g.25575.CDS.3346 | -
isohexadecanoyl-CDPdiacylglycerolsn-glycerol-3-phosphate 3-phosphatidyltransferase | CDP-1,2-diisohexadecanoylglycerol (14-methyl-pentadecanoyl, iso-C16) + Glycerol 3-phosphate => CMP + H+ + Phosphatidylglycerophosphate (14-methylpentadecanoyl, iso-C16) | cytosol | - | g.25575.CDS.2132 or g.25575.CDS.4196 or g.25575.CDS.1562 | -
isohexadecanoyl-CDPdiacylglycerol-serine O-phosphatidyltransferase | CDP-1,2-diisohexadecanoylglycerol (14-methyl-pentadecanoyl, iso-C16) + L-serine => CMP + H+ + Phosphatidylserine (14-methyl-pentadecanoyl, iso-C16) | cytosol | - | g.25575.CDS.5802 | -
isohexadecanoyl-phosphatidylserine decarboxylase | H+ + Phosphatidylserine (14-methyl-pentadecanoyl, iso-C16) => CO2 + Phosphatidylethanolamine (14-methyl-pentadecanoyl, iso-C16) | cytosol | - | g.25575.CDS.5688 | -
isoheptadecanoyl-glycerol-3-phosphate O-acyltransferase | Glycerol 3-phosphate + fa11coa, Iso-C17:0 CoA Isoheptadecanoyl-CoA => 1-isoheptadecanoyl-sn-glycerol 3-phosphate (15-methyl-hexadecanoyl, iso-C17) + CoA | cytosol | - | g.25575.CDS.689 | -
isoheptadecanoyl-1-acylglycerol-3-phosphate O-acyltransferase | 1-isoheptadecanoyl-sn-glycerol 3-phosphate (15-methyl-hexadecanoyl, iso-C17) + fa11coa, Iso-C17:0 CoA Isoheptadecanoyl-CoA => CoA + 1,2-diisoheptadecanoyl-sn-glycerol 3-phosphate (15-methyl-hexadecanoyl, iso-C17) | cytosol | - | g.25575.CDS.2089 or g.25575.CDS.4570 or g.25575.CDS.3620 or g.25575.CDS.820 or g.25575.CDS.2497 or g.25575.CDS.577 | -
isoheptadecanoyl-phosphatidate cytidylyltransferase | CTP + H+ + 1,2-diisoheptadecanoyl-sn-glycerol 3-phosphate (15-methyl-hexadecanoyl, iso-C17) => CDP-1,2-diisoheptadecanoylglycerol (15-methyl-hexadecanoyl, iso-C17) + Diphosphate | cytosol | - | g.25575.CDS.3346 | -
isoheptadecanoyl-CDPdiacylglycerolsn-glycerol-3-phosphate 3-phosphatidyltransferase | CDP-1,2-diisoheptadecanoylglycerol (15-methyl-hexadecanoyl, iso-C17) + Glycerol 3-phosphate => CMP + H+ + Phosphatidylglycerophosphate (15-methyl-hexadecanoyl, iso-C17) | cytosol | - | g.25575.CDS.2132 or g.25575.CDS.1562 or g.25575.CDS.4196 | -
isoheptadecanoyl-Phosphatidylglycerophosphate phosphohydrolase | H2O + Phosphatidylglycerophosphate (15-methyl-hexadecanoyl, iso-C17) => Phosphatidylglycerol (15-methyl-hexadecanoyl, iso-C17) + phosphate | cytosol | - | unknown gene | -
isoheptadecanoyl-CDPdiacylglycerol-serine O-phosphatidyltransferase | CDP-1,2-diisoheptadecanoylglycerol (15-methyl-hexadecanoyl, iso-C17) + L-serine => CMP + H+ + Phosphatidylserine (15-methyl-hexadecanoyl, iso-C17) | cytosol | - | g.25575.CDS.5802 | -
isoheptadecanoyl-phosphatidylserine decarboxylase | H+ + Phosphatidylserine (15-methyl-hexadecanoyl, iso-C17) => CO2 + Phosphatidylethanolamine (15-methyl-hexadecanoyl, iso-C17) | cytosol | - | g.25575.CDS.5688 | -
Glycerol-3-Phosphate Dehydrogenase (NAD) | Glycerol 3-phosphate + NAD+ <=> Dihydroxyacetone phosphate + H+ + NADH | cytosol | 1.1.1.8, 1.1.1.94 | (g.25575.CDS.5533 or g.25575.CDS.1287) or (g.25575.CDS.5533 or g.25575.CDS.1287) | -
Alkaline Phosphatase | Dihydroxyacetone phosphate + H2O => glycerone + phosphate | cytosol | 3.1.3, 3.1.3.1, 3.1.3.2 | g.25575.CDS.5519 or g.25575.CDS.814 | -
glycerol-3-phosphate dehydrogenase (NADP) | Glycerol 3-phosphate + NADP+ <=> Dihydroxyacetone phosphate + H+ + NADPH | cytosol | 1.1.1.94 | (g.25575.CDS.5533 or g.25575.CDS.1287) or (g.25575.CDS.1287 or g.25575.CDS.5533) | -
glycerol 3 phosphate dehydrogenase FAD irreversible | FAD + Glycerol 3-phosphate => Dihydroxyacetone phosphate + FADH2 | cytosol | - | g.25575.CDS.2252 or g.25575.CDS.1350 | -
Phosphatidylserine syntase (n-C18:0) | CDP-1,2-dioctadecanoylglycerol + L-serine => CMP + H+ + phosphatidylserine (dioctadecanoyl, n-C18:0) | cytosol | 2.7.8.8 | g.25575.CDS.5802 | -
Phosphatidylserine decarboxylase (n-C18:0) | H+ + phosphatidylserine (dioctadecanoyl, n-C18:0) => CO2 + phosphatidylethanolamine (dioctadecanoyl, n-C18:0) | cytosol | 4.1.1.65 | g.25575.CDS.5688 | -
Glycerophosphodiester Phosphodiesterase (Glycerophosphocholine) | sn-Glycero-3-phosphocholine + H2O => Choline + Glycerol 3-phosphate + H+ | cytosol | 3.1.4.2, 3.1.4.46 | g.25575.CDS.3247 | -
Lysophospholipase L1 (2-acylglycerophosphoethanolamine, n-C12:0) | 1-Acyl-sn-glycero-3-phosphoethanolamine (n-C12:0) + H2O => laurate + sn-Glycero-3-phosphoethanolamine + H+ | cytosol | - | g.25575.CDS.3169 or g.25575.CDS.1756 | -
Glycerophosphodiester phosphodiesterase (Glycerophosphoethanolamine) | sn-Glycero-3-phosphoethanolamine + H2O => Ethanolamine + Glycerol 3-phosphate + H+ | cytosol | 3.1.4.2, 3.1.4.46 | g.25575.CDS.3247 | -
Lysophospholipase L1 (2-acylglycerophosphoethanolamine, n-C14:0) | 1-Acyl-sn-glycero-3-phosphoethanolamine (n-C14:0) + H2O => sn-Glycero-3-phosphoethanolamine + H+ + tetradecanoate (n-C14:0) | cytosol | - | g.25575.CDS.3169 or g.25575.CDS.1756 | -
Lysophospholipase L1 (2-acylglycerophosphoethanolamine, n-C14:1) | 1-Acyl-sn-glycero-3-phosphoethanolamine (n-C14:1) + H2O => sn-Glycero-3-phosphoethanolamine + H+ + tetradecenoate (n-C14:1) | cytosol | - | g.25575.CDS.1756 or g.25575.CDS.3169 | -
Lysophospholipase L1 (2-acylglycerophosphoethanolamine, n-C16:0) | 1-Acyl-sn-glycero-3-phosphoethanolamine (n-C16:0) + H2O => sn-Glycero-3-phosphoethanolamine + H+ + Hexadecanoate (n-C16:0) | cytosol | - | g.25575.CDS.3169 or g.25575.CDS.1756 | -
Lysophospholipase L1 (2-acylglycerophosphoethanolamine, n-C16:1) | 1-Acyl-sn-glycero-3-phosphoethanolamine (n-C16:1) + H2O => sn-Glycero-3-phosphoethanolamine + H+ + Hexadecenoate (n-C16:1) | cytosol | - | g.25575.CDS.1756 or g.25575.CDS.3169 | -
Lysophospholipase L1 (2-acylglycerophosphoethanolamine, n-C18:0) | 1-Acyl-sn-glycero-3-phosphoethanolamine (n-C18:0) + H2O => sn-Glycero-3-phosphoethanolamine + H+ + octadecanoate (n-C18:0) | cytosol | - | g.25575.CDS.3169 or g.25575.CDS.1756 | -
Lysophospholipase L1 (2-acylglycerophosphoethanolamine, n-C18:1) | 1-Acyl-sn-glycero-3-phosphoethanolamine (n-C18:1) + H2O => sn-Glycero-3-phosphoethanolamine + H+ + octadecenoate (n-C18:1) | cytosol | - | g.25575.CDS.1756 or g.25575.CDS.3169 | -
Lysophospholipase L1 (2-acylglycerophosphoglycerol, n-C12:0) | 1-Acyl-sn-glycero-3-phosphoglycerol (n-C12:0) + H2O => laurate + Glycerophosphoglycerol + H+ | cytosol | - | g.25575.CDS.1756 or g.25575.CDS.3169 | -
Glycerophosphodiester phosphodiesterase (Glycerophosphoglycerol) | Glycerophosphoglycerol + H2O => Glycerol 3-phosphate + Glycerol + H+ | cytosol | 3.1.4.46 | g.25575.CDS.3247 | -
Lysophospholipase L1 (2-acylglycerophosphoglycerol, n-C14:0) | 1-Acyl-sn-glycero-3-phosphoglycerol (n-C14:0) + H2O => Glycerophosphoglycerol + H+ + tetradecanoate (n-C14:0) | cytosol | - | g.25575.CDS.1756 or g.25575.CDS.3169 | -
Lysophospholipase L1 (2-acylglycerophosphoglycerol, n-C14:1) | 1-Acyl-sn-glycero-3-phosphoglycerol (n-C14:1) + H2O => Glycerophosphoglycerol + H+ + tetradecenoate (n-C14:1) | cytosol | - | g.25575.CDS.3169 or g.25575.CDS.1756 | -
Lysophospholipase L1 (2-acylglycerophosphoglycerol, n-C16:0) | 1-Acyl-sn-glycero-3-phosphoglycerol (n-C16:0) + H2O => Glycerophosphoglycerol + H+ + Hexadecanoate (n-C16:0) | cytosol | - | g.25575.CDS.3169 or g.25575.CDS.1756 | -
Lysophospholipase L1 (2-acylglycerophosphoglycerol, n-C16:1) | 1-Acyl-sn-glycero-3-phosphoglycerol (n-C16:1) + H2O => Glycerophosphoglycerol + H+ + Hexadecenoate (n-C16:1) | cytosol | - | g.25575.CDS.3169 or g.25575.CDS.1756 | -
Lysophospholipase L1 (2-acylglycerophosphoglycerol, n-C18:0) | 1-Acyl-sn-glycero-3-phosphoglycerol (n-C18:0) + H2O => Glycerophosphoglycerol + H+ + octadecanoate (n-C18:0) | cytosol | - | g.25575.CDS.3169 or g.25575.CDS.1756 | -
Lysophospholipase L1 (2-acylglycerophosphoglycerol, n-C18:1) | 1-Acyl-sn-glycero-3-phosphoglycerol (n-C18:1) + H2O => Glycerophosphoglycerol + H+ + octadecenoate (n-C18:1) | cytosol | - | g.25575.CDS.1756 or g.25575.CDS.3169 | -
Lysophospholipase L2 (2-acylglycerophosphotidate, n-C12:0) | 2-dodecanoyl-sn-glycerol 3-phosphate + H2O => laurate + Glycerol 3-phosphate + 2 H+ | cytosol | 3.1.1.5 | g.25575.CDS.1756 or g.25575.CDS.3169 | -
Lysophospholipase L2 (2-acylglycerophosphotidate, n-C14:0) | 2-tetradecanoyl-sn-glycerol 3-phosphate + H2O => Glycerol 3-phosphate + 2 H+ + tetradecanoate (n-C14:0) | cytosol | 3.1.1.5 | g.25575.CDS.1756 or g.25575.CDS.3169 | -
Lysophospholipase L2 (2-acylglycerophosphotidate, n-C14:1) | 2-tetradec-7-enoyl-sn-glycerol 3-phosphate + H2O => Glycerol 3-phosphate + 2 H+ + tetradecenoate (n-C14:1) | cytosol | 3.1.1.5 | g.25575.CDS.1756 or g.25575.CDS.3169 | -
Lysophospholipase L2 (2-acylglycerophosphotidate, n-C16:0) | 2-hexadecanoyl-sn-glycerol 3-phosphate + H2O => Glycerol 3-phosphate + 2 H+ + Hexadecanoate (n-C16:0) | cytosol | 3.1.1.5 | g.25575.CDS.1756 or g.25575.CDS.3169 | -
Lysophospholipase L2 (2-acylglycerophosphotidate, n-C16:1) | 2-hexadec-9-enoyl-sn-glycerol 3-phosphate + H2O => Glycerol 3-phosphate + 2 H+ + Hexadecenoate (n-C16:1) | cytosol | - | g.25575.CDS.3169 or g.25575.CDS.1756 | -
Lysophospholipase L2 (2-acylglycerophosphotidate, n-C18:0) | 2-octadecanoyl-sn-glycerol 3-phosphate + H2O => Glycerol 3-phosphate + 2 H+ + octadecanoate (n-C18:0) | cytosol | 3.1.1.5 | g.25575.CDS.1756 or g.25575.CDS.3169 | -
Lysophospholipase L2 (2-acylglycerophosphotidate, n-C18:1) | 2-octadec-11-enoyl-sn-glycerol 3-phosphate + H2O => Glycerol 3-phosphate + 2 H+ + octadecenoate (n-C18:1) | cytosol | - | g.25575.CDS.3169 or g.25575.CDS.1756 | -
Lysophospholipase L2 (2-acylglycerophosphoethanolamine, n-C12:0) | 2-Acyl-sn-glycero-3-phosphoethanolamine (n-C12:0) + H2O => laurate + sn-Glycero-3-phosphoethanolamine + H+ | cytosol | - | g.25575.CDS.1756 or g.25575.CDS.3169 | -
Lysophospholipase L2 (2-acylglycerophosphoethanolamine, n-C14:0) | 2-Acyl-sn-glycero-3-phosphoethanolamine (n-C14:0) + H2O => sn-Glycero-3-phosphoethanolamine + H+ + tetradecanoate (n-C14:0) | cytosol | - | g.25575.CDS.3169 or g.25575.CDS.1756 | -
Lysophospholipase L2 (2-acylglycerophosphoethanolamine, n-C14:1) | 2-Acyl-sn-glycero-3-phosphoethanolamine (n-C14:1) + H2O => sn-Glycero-3-phosphoethanolamine + H+ + tetradecenoate (n-C14:1) | cytosol | - | g.25575.CDS.1756 or g.25575.CDS.3169 | -
Lysophospholipase L2 (2-acylglycerophosphoethanolamine, n-C16:0) | 2-Acyl-sn-glycero-3-phosphoethanolamine (n-C16:0) + H2O => sn-Glycero-3-phosphoethanolamine + H+ + Hexadecanoate (n-C16:0) | cytosol | 3.1.1.5 | g.25575.CDS.1756 or g.25575.CDS.3169 | -
Lysophospholipase L2 (2-acylglycerophosphoethanolamine, n-C16:1) | 2-Acyl-sn-glycero-3-phosphoethanolamine (n-C16:1) + H2O => sn-Glycero-3-phosphoethanolamine + H+ + Hexadecenoate (n-C16:1) | cytosol | - | g.25575.CDS.3169 or g.25575.CDS.1756 | -
Lysophospholipase L2 (2-acylglycerophosphoethanolamine, n-C18:0) | 2-Acyl-sn-glycero-3-phosphoethanolamine (n-C18:0) + H2O => sn-Glycero-3-phosphoethanolamine + H+ + octadecanoate (n-C18:0) | cytosol | 3.1.1.5 | g.25575.CDS.3169 or g.25575.CDS.1756 | -
Lysophospholipase L2 (2-acylglycerophosphoethanolamine, n-C18:1) | 2-Acyl-sn-glycero-3-phosphoethanolamine (n-C18:1) + H2O => sn-Glycero-3-phosphoethanolamine + H+ + octadecenoate (n-C18:1) | cytosol | - | g.25575.CDS.1756 or g.25575.CDS.3169 | -
Lysophospholipase L2 (2-acylglycerophosphoglycerol, n-C12:0) | 2-Acyl-sn-glycero-3-phosphoglycerol (n-C12:0) + H2O => laurate + Glycerophosphoglycerol + H+ | cytosol | - | g.25575.CDS.3169 or g.25575.CDS.1756 | -
Lysophospholipase L2 (2-acylglycerophosphoglycerol, n-C14:0) | 2-Acyl-sn-glycero-3-phosphoglycerol (n-C14:0) + H2O => Glycerophosphoglycerol + H+ + tetradecanoate (n-C14:0) | cytosol | - | g.25575.CDS.1756 or g.25575.CDS.3169 | -
Lysophospholipase L2 (2-acylglycerophosphoglycerol, n-C14:1) | 2-Acyl-sn-glycero-3-phosphoglycerol (n-C14:1) + H2O => Glycerophosphoglycerol + H+ + tetradecenoate (n-C14:1) | cytosol | - | g.25575.CDS.3169 or g.25575.CDS.1756 | -
Lysophospholipase L2 (2-acylglycerophosphoglycerol, n-C16:0) | 2-Acyl-sn-glycero-3-phosphoglycerol (n-C16:0) + H2O => Glycerophosphoglycerol + H+ + Hexadecanoate (n-C16:0) | cytosol | - | g.25575.CDS.3169 or g.25575.CDS.1756 | -
Lysophospholipase L2 (2-acylglycerophosphoglycerol, n-C16:1) | 2-Acyl-sn-glycero-3-phosphoglycerol (n-C16:1) + H2O => Glycerophosphoglycerol + H+ + Hexadecenoate (n-C16:1) | cytosol | - | g.25575.CDS.3169 or g.25575.CDS.1756 | -
Lysophospholipase L2 (2-acylglycerophosphoglycerol, n-C18:0) | 2-Acyl-sn-glycero-3-phosphoglycerol (n-C18:0) + H2O => Glycerophosphoglycerol + H+ + octadecanoate (n-C18:0) | cytosol | - | g.25575.CDS.1756 or g.25575.CDS.3169 | -
Lysophospholipase L2 (2-acylglycerophosphoglycerol, n-C18:1) | 2-Acyl-sn-glycero-3-phosphoglycerol (n-C18:1) + H2O => Glycerophosphoglycerol + H+ + octadecenoate (n-C18:1) | cytosol | - | g.25575.CDS.1756 or g.25575.CDS.3169 | -
Phosphoethanolamine Cytidyltransferase | CTP + O-phosphonatoethanaminium(1-) + H+ => CDP-ethanolamine(1-) + Diphosphate | cytosol | 2.7.7.14 | g.25575.CDS.5186 | -

Genes: g.25575.CDS.2996, g.25575.CDS.227, g.25575.CDS.4320, g.25575.CDS.2089, g.25575.CDS.2497, g.25575.CDS.820, g.25575.CDS.577, g.25575.CDS.3620, g.25575.CDS.4570, g.25575.CDS.5519, g.25575.CDS.814, g.25575.CDS.3346, g.25575.CDS.689, g.25575.CDS.5533, g.25575.CDS.1287, g.25575.CDS.2252, g.25575.CDS.1350, g.25575.CDS.4402, g.25575.CDS.1840, g.25575.CDS.3247, g.25575.CDS.1756, g.25575.CDS.3169, g.25575.CDS.5186, g.25575.CDS.4196, g.25575.CDS.1562, g.25575.CDS.2132, g.25575.CDS.5688, g.25575.CDS.5802

Subsystem: Glycerophospholipid metabolism